Lactobacillus rhamnosus strain Lrh14 (Tjmoutinho/Lactobacillus): Arginine and proline metabolism
Organism: Lacticaseibacillus rhamnosus
12 reactions and 9 genes.
The model file names no subsystems; reactions are grouped by the subsystem or pathway that their identifiers have in BiGG, VMH, KEGG or MetaCyc, so a group may be only a fragment of its pathway.

- ATP + L-Glutamate <-> ADP + L-Glutamyl 5-phosphate in the cytosol. ATP:L-glutamate 5-phosphotransferase (EC 2.7.2.11), encoded by 47715_._167_._peg_._83.
- NADPH + H+ + L-Glutamyl 5-phosphate -> NADP + Phosphate + L-Glutamate5-semialdehyde in the cytosol. L-glutamate-5-semialdehyde:NADP+ 5-oxidoreductase (phosphorylating) (EC 1.2.1.41), encoded by 47715_._167_._peg_._84.
- L-Glutamate5-semialdehyde -> H2O + H+ + 1-Pyrroline-5-carboxylate in the cytosol. L-glutamate 5-semialdehyde dehydratase (spontaneous), no gene assigned.
- NADP + L-Proline <-> NADPH + 2 H+ + 1-Pyrroline-5-carboxylate in the cytosol. L-Proline:NADP+ 5-oxidoreductase (EC 1.5.1.2), encoded by 47715_._167_._peg_._2653.
- NAD + L-Proline <-> NADH + 2 H+ + 1-Pyrroline-5-carboxylate in the cytosol. L-Proline:NAD+ 5-oxidoreductase (EC 1.5.1.2), encoded by 47715_._167_._peg_._2653.
- L-Glutamate + L-Glutamate5-semialdehyde -> 2-Oxoglutarate + Ornithine in the cytosol. L-Ornithine:2-oxo-acid aminotransferase (EC 2.6.1.13), no gene assigned.
- Ornithine + H+ -> CO2 + Putrescine in the cytosol. L-ornithine carboxy-lyase (putrescine-forming) (EC 4.1.1.17), encoded by 47715_._167_._peg_._1958 or 47715_._167_._peg_._560.
- L-Arginine + GABA <-> Ornithine + 4-Guanidinobutanoate in the cytosol. L-Arginine:4-aminobutanoate amidinotransferase (EC 2.1.4.1), encoded by 47715_._167_._peg_._2133 or 47715_._167_._peg_._2832.
- H2O + NADP + gamma-glutamyl-gamma-butyraldehyde -> NADPH + 2 H+ + gamma-Glutamyl-GABA in the cytosol. gamma-glutamyl-gamma aminobutyric acid dehydrogenase (EC 1.2.1.-), encoded by 47715_._167_._peg_._563.
- H2O + 4-Guanidinobutanamide -> NH3 + 4-Guanidinobutanoate in the cytosol. 4-Guanidinobutanamide amidohydrolase (EC 3.5.1.4), encoded by 47715_._167_._peg_._1438.
- H2O + NAD + 4-Aminobutanal -> NADH + 2 H+ + GABA in the cytosol. 4-aminobutanal:NAD+ 1-oxidoreductase (EC 1.2.1.-, 1.2.1.19, 1.2.1.3), encoded by 47715_._167_._peg_._563.
- H2O + NAD + gamma-glutamyl-gamma-butyraldehyde -> NADH + 2 H+ + gamma-Glutamyl-GABA in the cytosol. rxn05126 (EC 1.2.1.-), encoded by 47715_._167_._peg_._563.

Genes: 47715_._167_._peg_._83, 47715_._167_._peg_._1958, 47715_._167_._peg_._560, 47715_._167_._peg_._563, 47715_._167_._peg_._1438, 47715_._167_._peg_._2653, 47715_._167_._peg_._2133, 47715_._167_._peg_._2832, 47715_._167_._peg_._84